AGORA2 Bacillus halodurans C 125: Arginine and proline metabolism
Organism: Bacillus halodurans C 125
25 reactions and 35 genes.

1. 1-Pyrroline-4-hydroxy-2-carboxylate aminohydrolase (decyclizing), EC 3.5.4.22
   1-Pyrroline-4-hydroxy-2-carboxylate + H2O + H+ <-> 2,5-Dioxopentanoate + Ammonium  (cytosol)
   Genes: g.598.peg.13
   MetaNetX MNXR93752

2. N-acetylornithine carbamoyltransferase, EC 2.1.3.9
   N(2)-acetyl-L-ornithine + Carbamoyl phosphate -> N-Acetyl-L-citrulline + phosphate  (cytosol)
   Genes: 272558.1.peg.2894
   MetaNetX MNXR8742

3. acetylornithine transaminase, EC 2.6.1.11
   N(2)-acetyl-L-ornithine + 2-Oxoglutarate <-> 2-acetamido-5-oxopentanoate + L-glutamate  (cytosol)
   Genes: 272558.8.3017_7.peg
   MetaNetX MNXR30610

4. glutamate 5-kinase, EC 2.7.2.11
   ATP + L-glutamate -> ADP + L-Glutamate 5-phosphate  (cytosol)
   Genes: 272558.8.1566.peg
   MetaNetX MNXR32778

5. ornithine transacetylase, EC 2.3.1.35
   N(2)-acetyl-L-ornithine + L-glutamate <-> N-acetyl-L-glutamate(2-) + Ornithine  (cytosol)
   Genes: 272558.8.1106_17.peg
   MetaNetX MNXR32051

6. acetylglutamate kinase, EC 2.7.2.8
   N-acetyl-L-glutamate(2-) + ATP -> N-acetyl-L-gamma-glutamyl phosphate(3-) + ADP  (cytosol)
   Genes: 272558.8.3016_19_1.peg
   MetaNetX MNXR382

7. putative succinylornthine synthesis (hypothetical reaction)
   Ornithine + Succinate -> H2O + N2-Succinyl-L-ornithine  (cytosol)

8. ornithine transaminase, EC 2.6.1.13
   2-Oxoglutarate + Ornithine -> L-Glutamate 5-semialdehyde + L-glutamate  (cytosol)
   Genes: g.598.peg.3363
   MetaNetX MNXR32050

9. Adenosylmethionine Decarboxylase, EC 4.1.1.50
   S-Adenosyl-L-methionine + H+ <-> S-Adenosylmethioninamine + CO2  (cytosol)
   Genes: g.598.peg.2120 or g.598.peg.453
   MetaNetX MNXR484

10. allophanate hydrolase, EC 3.5.1.54
   Allophanate + H2O + 3 H+ -> 2 CO2 + 2 Ammonium  (cytosol)
   Genes: g.598.peg.967 and g.598.peg.166
   MetaNetX MNXR81667

11. arginine decarboxylase, EC 4.1.1.19
   L-arginine + H+ -> agmatinium(2+) + CO2  (cytosol)
   Genes: g.598.peg.1107
   MetaNetX MNXR778

12. agmatinase, EC 3.5.3.11
   agmatinium(2+) + H2O -> Putrescine + Urea  (cytosol)
   Genes: g.598.peg.3460 or g.598.peg.3192
   MetaNetX MNXR558

13. urease, EC 3.5.1.5
   H2O + 2 H+ + Urea -> CO2 + 2 Ammonium  (cytosol)
   Genes: (g.598.peg.1249 and g.598.peg.1064 and g.598.peg.1364) or (g.598.peg.1749 and g.598.peg.1901 and g.598.peg.1152 and g.598.peg.1602)
   MetaNetX MNXR84402

14. L-Erythro-4-Hydroxyglutamate:2-Oxoglutarate Aminotransferase, EC 2.6.1.1
   2-Oxoglutarate + erythro-4-hydroxy-L-glutamate(1-) -> 4-hydroxy-2-oxoglutarate(2-) + L-glutamate  (cytosol)
   Genes: g.598.peg.4109 or g.598.peg.651 or g.598.peg.1390
   MetaNetX MNXR33771

15. 2-dehydro-3-deoxy-phosphogluconate aldolase, EC 4.1.2.14
   4-hydroxy-2-oxoglutarate(2-) <-> glyoxylate + Pyruvate  (cytosol)
   Genes: (g.598.peg.3028 and g.598.peg.3028) or g.598.peg.3028
   MetaNetX MNXR1487

16. gamma-glutamyl-gamma aminobutyric acid dehydrogenase, EC 1.2.1.-
   gamma-glutamyl-gamma-butyraldehyde + H2O + NADP+ <-> gamma-glutamyl-gamma aminobutyric acid + 2 H+ + NADPH  (cytosol)
   Genes: g.598.peg.1227
   MetaNetX MNXR2598

17. Gamma-glutamyl-gamma aminobutyric acid dehydrogenase, NAD, EC 1.2.1.-
   gamma-glutamyl-gamma-butyraldehyde + H2O + NAD+ <-> gamma-glutamyl-gamma aminobutyric acid + 2 H+ + NADH  (cytosol)
   Genes: g.598.peg.1227
   MetaNetX MNXR85589

18. methylthioadenosine nucleosidase, EC 3.2.2.16
   5-Methylthioadenosine + H2O -> 5-Methylthio-D-ribose + Adenine  (cytosol)
   Genes: (g.598.peg.2371 or g.598.peg.857) and (g.598.peg.857 or g.598.peg.2371)
   MetaNetX MNXR3638

19. Nitric Oxide Synthase (Intermediate Forming), EC 1.14.13.39
   L-arginine + H+ + NADPH + O2 -> H2O + NADP+ + N-(omega)-Hydroxyarginine  (cytosol)
   Genes: g.598.peg.4181
   MetaNetX MNXR102006

20. N-(omega)-Hydroxyarginine,NADPH:oxygen oxidoreductase (nitric-oxide-forming), EC 1.14.13.165
   NADPH + 2 N-(omega)-Hydroxyarginine + 2 O2 -> 2 L-citrulline + 2 H2O + H+ + NADP+ + 2 Nitric oxide  (cytosol)
   Genes: g.598.peg.4181
   MetaNetX MNXR79457

21. L-ProlineNADP+ 5-oxidoreductase, EC 1.5.1.2
   NADP+ + L-proline <-> 1-Pyrroline-5-carboxylate + 2 H+ + NADPH  (cytosol)
   Genes: 272558.1.peg.1503 or 272558.1.peg.887
   MetaNetX MNXR7299

22. L-ProlineNAD+ 5-Oxidoreductase, EC 1.5.1.2, 1.5.99.8
   NAD+ + L-proline -> 1-Pyrroline-5-carboxylate + 2 H+ + NADH  (cytosol)
   Genes: g.598.peg.361 or g.598.peg.4200
   Rhea 14108; KEGG R01248; MetaNetX MNXR102303

23. Proline Dehydrogenase, EC 1.5.-.-, 1.5.99.8
   FAD + L-proline -> 1-Pyrroline-5-carboxylate + FADH2 + H+  (cytosol)
   Genes: g.598.peg.1742 or g.598.peg.2449
   KEGG R10507; MetaNetX MNXR103187

24. Proline dehydrogenase (trans-4-Hydroxy-L-proline), EC 1.5.99.8
   trans-4-hydroxy-L-proline + FAD <-> L-1-Pyrroline-3-hydroxy-5-carboxylate + FADH2 + H+  (cytosol)
   Genes: g.598.peg.1742 or g.598.peg.2449
   MetaNetX MNXR85051

25. N-succinyl-L-citrulline desuccinylase (spontaneous)
   H2O + N-succinyl-L-citrulline -> L-citrulline + H+ + Succinate  (cytosol)

Genes: g.598.peg.13, 272558.8.3016_19_1.peg, 272558.1.peg.2894, 272558.8.3017_7.peg, g.598.peg.2120, g.598.peg.453, g.598.peg.3460, g.598.peg.3192, g.598.peg.967, g.598.peg.166, g.598.peg.1107, g.598.peg.3028, g.598.peg.4109, g.598.peg.651, g.598.peg.1390, g.598.peg.1227, 272558.8.1566.peg, g.598.peg.2371, g.598.peg.857, g.598.peg.4181, g.598.peg.3363, 272558.8.1106_17.peg, 272558.1.peg.1503, 272558.1.peg.887, g.598.peg.361, g.598.peg.4200, g.598.peg.1742, g.598.peg.2449, g.598.peg.1249, g.598.peg.1064, g.598.peg.1364, g.598.peg.1749, g.598.peg.1901, g.598.peg.1152, g.598.peg.1602